ecModel_batch (Yeast-Species-GEMs, ec_yHMPu5000034710_Kluyveromyces_dobzhanskii_GEM): Biosynthesis of secondary metabolites (part 2 of 6)
Organism: an organism that the file does not name
881 reactions and 268 genes.

197. acetyl-CoA C-acetyltransferase, EC 2.3.1.9
   2 acetyl-CoA => acetoacetyl-CoA + coenzyme A  (cytoplasm)
   Genes: ERG10 [A0A0A8L6J9_9SACH]

198. acetyl-CoA C-acetyltransferase (reversible), EC 2.3.1.9
   acetoacetyl-CoA + coenzyme A => 2 acetyl-CoA  (cytoplasm)
   Genes: ERG10 [A0A0A8L6J9_9SACH]

199. acetyl-CoA carboxylase, reaction, EC 6.3.4.14
   acetyl-CoA + ATP + bicarbonate => ADP + H+ + malonyl-CoA + phosphate  (cytoplasm)
   Genes: BPL1 [A0A0A8L907_9SACH] and ACC1 [A0A0A8LBQ3_9SACH]

200. hydroxymethylglutaryl CoA synthase (No1)
   acetoacetyl-CoA + acetyl-CoA + H2O + 8.33334e-06 prot_A0A0A8L4H2 => 3-hydroxy-3-methylglutaryl-CoA + coenzyme A + H+  (cytoplasm)
   Genes: ERG13 [A0A0A8L4H2_9SACH]

201. hydroxymethylglutaryl CoA reductase (No1)
   3-hydroxy-3-methylglutaryl-CoA + 2 H+ + 2 NADPH + 1.15741e-05 prot_A0A0A8KZR9 => (R)-mevalonate + coenzyme A + 2 NADP(+)  (cytoplasm)
   Genes: HMG1 [A0A0A8KZR9_9SACH]

202. mevalonate kinase (atp) (No1)
   (R)-mevalonate + ATP + 1.2684e-05 prot_A0A0A8L4J9 => (R)-5-phosphomevalonic acid + ADP + H+  (cytoplasm)
   Genes: ERG12 [A0A0A8L4J9_9SACH]

203. phosphomevalonate kinase (No1)
   (R)-5-phosphomevalonic acid + ATP + 2.7233e-05 prot_A0A0A8L4B7 => (R)-5-diphosphomevalonic acid + ADP  (cytoplasm)
   Genes: ERG8 [A0A0A8L4B7_9SACH]

204. mevalonate pyrophoshate decarboxylase (No1)
   (R)-5-diphosphomevalonic acid + ATP + 5.6689e-05 prot_A0A0A8LCH2 => ADP + carbon dioxide + isopentenyl diphosphate + phosphate  (cytoplasm)
   Genes: MVD1 [A0A0A8LCH2_9SACH]

205. dimethylallyltranstransferase, EC 2.5.1.1, 2.5.1.10
   isopentenyl diphosphate + prenyl diphosphate(3-) => diphosphate + geranyl diphosphate  (cytoplasm)
   Genes: ERG20 [A0A0A8L0R2_9SACH]

206. geranyltranstransferase, EC 2.5.1.1, 2.5.1.10
   geranyl diphosphate + isopentenyl diphosphate => farnesyl diphosphate + diphosphate  (cytoplasm)
   Genes: ERG20 [A0A0A8L0R2_9SACH]

207. farnesyltranstransferase, EC 2.5.1.-, 2.5.1.1, 2.5.1.10, 2.5.1.29
   farnesyl diphosphate + isopentenyl diphosphate => geranylgeranyl diphosphate + diphosphate  (cytoplasm)
   Genes: BTS1 [A0A0A8L7V4_9SACH]

208. squalene synthase, EC 2.5.1.21
   2 farnesyl diphosphate + H+ + NADPH => 2 diphosphate + NADP(+) + squalene  (cytoplasm)
   Genes: ERG9 [A0A0A8L607_9SACH]

209. isopentenyl-diphosphate D-isomerase, EC 5.3.3.2
   isopentenyl diphosphate => prenyl diphosphate(3-)  (cytoplasm)
   Genes: IDI1 [A0A0A8LAM1_9SACH]

210. isopentenyl-diphosphate D-isomerase (reversible), EC 5.3.3.2
   prenyl diphosphate(3-) => isopentenyl diphosphate  (cytoplasm)
   Genes: IDI1 [A0A0A8LAM1_9SACH]

211. mevalonate kinase (ctp) (No1)
   (R)-mevalonate + CTP + 1.2684e-05 prot_A0A0A8L4J9 => (R)-5-phosphomevalonic acid + CDP + H+  (cytoplasm)
   Genes: ERG12 [A0A0A8L4J9_9SACH]

212. nucleoside diphosphate kinase (No1)
   ATP + CDP + 1.3323e-07 prot_A0A0A8L5X7 => ADP + CTP  (cytoplasm)
   Genes: YNK1 [A0A0A8L5X7_9SACH]

213. mevalonate kinase (gtp) (No1)
   (R)-mevalonate + GTP + 1.2684e-05 prot_A0A0A8L4J9 => (R)-5-phosphomevalonic acid + GDP + H+  (cytoplasm)
   Genes: ERG12 [A0A0A8L4J9_9SACH]

214. mevalonate kinase (UTP) (No1)
   (R)-mevalonate + UTP + 1.2684e-05 prot_A0A0A8L4J9 => (R)-5-phosphomevalonic acid + H+ + UDP  (cytoplasm)
   Genes: ERG12 [A0A0A8L4J9_9SACH]

215. 4-hydroxy-L-threonine synthase, EC 4.2.3.1
   4-(phosphonooxy)-L-threonine + H2O => 4-hydroxy-L-threonine + phosphate  (cytoplasm)
   Genes: THR4 [A0A0A8L2L0_9SACH]

216. acetyl-CoA C-acyltransferase (palmitoyl-CoA), EC 2.3.1.16
   3-oxooctadecanoyl-CoA + coenzyme A => acetyl-CoA + palmitoyl-CoA  (peroxisome)
   Genes: POT1 [A0A0A8LCC7_9SACH]

217. citrate synthase, peroxisomal, EC 2.3.3.16
   acetyl-CoA + H2O + oxaloacetate => citrate + coenzyme A + H+  (peroxisome)
   Genes: CIT2 [YCR005C]

218. malate synthase (No1)
   acetyl-CoA [peroxisome] + glyoxylate [peroxisome] + H2O [peroxisome] + 9.992e-06 prot_A0A0A8LBH9 [cytoplasm] => (S)-malate [peroxisome] + coenzyme A [peroxisome] + H+ [peroxisome]
   Genes: MLS1 [A0A0A8LBH9_9SACH]

219. malate dehydrogenase, peroxisomal (No1)
   (S)-malate [peroxisome] + NAD [peroxisome] + 1.5432e-05 prot_A0A0A8KZ26 [cytoplasm] => H+ [peroxisome] + NADH [peroxisome] + oxaloacetate [peroxisome]
   Genes: MDH3 [A0A0A8KZ26_9SACH]

220. aspartate transaminase (reversible), EC 2.6.1.1
   L-glutamate + oxaloacetate => 2-oxoglutarate + L-aspartate  (peroxisome)
   Genes: AAT2 [A0A0A8LBA8_9SACH]

221. aspartate transaminase, EC 2.6.1.1
   2-oxoglutarate + L-aspartate => L-glutamate + oxaloacetate  (peroxisome)
   Genes: AAT2 [A0A0A8LBA8_9SACH]

222. tyrosine transaminase, EC 2.6.1.1
   3-(4-hydroxyphenyl)pyruvate + L-glutamate => 2-oxoglutarate + L-tyrosine  (peroxisome)
   Genes: AAT2 [A0A0A8LBA8_9SACH]

223. L-erythro-4-hydroxyglutamate:2-oxoglutarate aminotransferase, EC 2.6.1.1
   2-oxoglutarate + erythro-4-hydroxy-L-glutamic acid => 4-hydroxy-2-oxoglutarate + L-glutamate  (peroxisome)
   Genes: AAT2 [A0A0A8LBA8_9SACH]

224. malate dehydrogenase, peroxisomal (reversible) (No1)
   H+ [peroxisome] + NADH [peroxisome] + oxaloacetate [peroxisome] + 6.101e-08 prot_A0A0A8KZ26 [cytoplasm] => (S)-malate [peroxisome] + NAD [peroxisome]
   Genes: MDH3 [A0A0A8KZ26_9SACH]

225. acyl-CoA oxidase (hexadecanoyl-CoA), EC 1.3.3.6
   oxygen + palmitoyl-CoA => hexadec-2-enoyl-CoA + hydrogen peroxide  (peroxisome)
   Genes: POX1 [A0A0A8LCG2_9SACH]

226. peroxisomal acyl-CoA thioesterase, EC 3.1.2.2
   H2O + palmitoyl-CoA => coenzyme A + H+ + palmitate  (peroxisome)
   Genes: TES1 [A0A0A8L9G9_9SACH]

227. acetyl-CoA C-acyltransferase (tetracosanoyl-CoA), EC 2.3.1.16
   3-oxohexacosanoyl-CoA + coenzyme A => acetyl-CoA + tetracosanoyl-CoA  (peroxisome)
   Genes: POT1 [A0A0A8LCC7_9SACH]

228. acyl-CoA oxidase (tetracosanoyl-CoA), EC 1.3.3.6
   oxygen + tetracosanoyl-CoA => hydrogen peroxide + trans-tetracos-2-enoyl-CoA  (peroxisome)
   Genes: POX1 [A0A0A8LCG2_9SACH]

229. acetyl-CoA C-acyltransferase (myristoyl-CoA), EC 2.3.1.16
   3-oxopalmitoyl-CoA + coenzyme A => acetyl-CoA + myristoyl-CoA  (peroxisome)
   Genes: POT1 [A0A0A8LCC7_9SACH]

230. acyl-CoA oxidase (tetradecanoyl-CoA), EC 1.3.3.6
   myristoyl-CoA + oxygen => hydrogen peroxide + trans-tetradec-2-enoyl-CoA  (peroxisome)
   Genes: POX1 [A0A0A8LCG2_9SACH]

231. peroxisomal acyl-CoA thioesterase, EC 3.1.2.2
   H2O + myristoyl-CoA => coenzyme A + H+ + myristate  (peroxisome)
   Genes: TES1 [A0A0A8L9G9_9SACH]

232. acetyl-CoA C-acyltransferase (lauroyl-CoA), EC 2.3.1.16
   3-oxotetradecanoyl-CoA + coenzyme A => acetyl-CoA + lauroyl-CoA  (peroxisome)
   Genes: POT1 [A0A0A8LCC7_9SACH]

233. acyl-CoA oxidase (dodecanoyl-CoA), EC 1.3.3.6
   lauroyl-CoA + oxygen => hydrogen peroxide + trans-dodec-2-enoyl-CoA  (peroxisome)
   Genes: POX1 [A0A0A8LCG2_9SACH]

234. peroxisomal acyl-CoA thioesterase, EC 3.1.2.2
   H2O + lauroyl-CoA => coenzyme A + H+ + laurate  (peroxisome)
   Genes: TES1 [A0A0A8L9G9_9SACH]

235. acetyl-CoA C-acyltransferase (octanoyl-CoA), EC 2.3.1.16
   3-oxodecanoyl-CoA + coenzyme A => acetyl-CoA + octanoyl-CoA  (peroxisome)
   Genes: POT1 [A0A0A8LCC7_9SACH]

236. peroxisomal acyl-CoA thioesterase, EC 3.1.2.2
   H2O + octanoyl-CoA => coenzyme A + H+ + octanoate  (peroxisome)
   Genes: TES1 [A0A0A8L9G9_9SACH]

237. acyl-CoA oxidase (octanoyl-CoA), EC 1.3.3.6
   octanoyl-CoA + oxygen => hydrogen peroxide + trans-oct-2-enoyl-CoA  (peroxisome)
   Genes: POX1 [A0A0A8LCG2_9SACH]

238. acetyl-CoA C-acyltransferase (decanoyl-CoA), EC 2.3.1.16
   3-oxolauroyl-CoA + coenzyme A => acetyl-CoA + decanoyl-CoA  (peroxisome)
   Genes: POT1 [A0A0A8LCC7_9SACH]

239. acyl-CoA oxidase (decanoyl-CoA), EC 1.3.3.6
   decanoyl-CoA + oxygen => hydrogen peroxide + trans-dec-2-enoyl-CoA  (peroxisome)
   Genes: POX1 [A0A0A8LCG2_9SACH]

240. peroxisomal acyl-CoA thioesterase, EC 3.1.2.2
   decanoyl-CoA + H2O => coenzyme A + decanoate + H+  (peroxisome)
   Genes: TES1 [A0A0A8L9G9_9SACH]

241. acetyl-CoA synthetase nuclear, EC 6.2.1.1
   acetate + ATP + coenzyme A => acetyl-CoA + AMP + diphosphate  (nucleus)
   Genes: ACS2 [YLR153C]

242. acyl-CoA oxidase (hexacosanoyl-CoA), EC 1.3.3.6
   hexacosanoyl-CoA + oxygen => hydrogen peroxide + trans-hexacos-2-enoyl-CoA  (peroxisome)
   Genes: POX1 [A0A0A8LCG2_9SACH]

243. adenosine monophosphate deaminase, EC 3.5.4.6
   AMP + H+ + H2O => ammonium + IMP  (cytoplasm)
   Genes: AMD1 [A0A0A8L3Q3_9SACH]

244. mitochondrial alcohol dehydrogenase, EC 1.1.1.1
   acetaldehyde + H+ + NADH => ethanol + NAD  (mitochondrion)
   Genes: ADH3 [A0A0A8LDF2_9SACH]

245. aldehyde dehydrogenase (2-methylbutanol, NAD), EC 1.1.1.1
   2-methylbutanal + H+ + NADH => 2-methylbutanol + NAD  (mitochondrion)
   Genes: ADH3 [A0A0A8LDF2_9SACH]

246. aldehyde dehydrogenase (2-phenylethanol, NAD), EC 1.1.1.1
   H+ + NADH + phenylacetaldehyde => 2-phenylethanol + NAD  (mitochondrion)
   Genes: ADH3 [A0A0A8LDF2_9SACH]

247. aldehyde dehydrogenase (2-phenylethanol, NADP), EC 1.1.1.2
   H+ + NADPH + phenylacetaldehyde => 2-phenylethanol + NADP(+)  (cytoplasm)
   Genes: ADH7 [A0A0A8LA43_9SACH] or ADH6 [YMR318C]

248. aldehyde dehydrogenase (3-aminopropanal, NAD), EC 1.2.1.3
   3-aminopropanal + H2O + NAD => beta-alanine + 2 H+ + NADH  (cytoplasm)
   Genes: HFD1 [A0A0A8LAI3_9SACH] or ALD3 [YMR169C] or ALD2 [A0A0A8L6H4_9SACH]

249. aldehyde dehydrogenase (acetylaldehyde, NAD), EC 1.2.1.5
   acetaldehyde + H2O + NAD => acetate + 2 H+ + NADH  (mitochondrion)
   Genes: ALD4 [YOR374W]

250. acetyl-CoA synthetase (No1)
   acetate [mitochondrion] + ATP [mitochondrion] + coenzyme A [mitochondrion] + 4.1708e-06 prot_A0A0A8L7A8 [cytoplasm] => acetyl-CoA [mitochondrion] + AMP [mitochondrion] + diphosphate [mitochondrion]
   Genes: ACS1 [A0A0A8L7A8_9SACH]

251. 2-isopropylmalate synthase, EC 2.3.3.13
   3-methyl-2-oxobutanoate + acetyl-CoA + H2O => 2-isopropylmalate + coenzyme A + H+  (mitochondrion)
   Genes: LEU4 [A0A0A8L4C2_9SACH]

252. acetyl-CoA C-acetyltransferase, EC 2.3.1.9
   2 acetyl-CoA => acetoacetyl-CoA + coenzyme A  (mitochondrion)
   Genes: ERG10 [A0A0A8L6J9_9SACH]

253. acetyl-CoA C-acetyltransferase (reversible), EC 2.3.1.9
   acetoacetyl-CoA + coenzyme A => 2 acetyl-CoA  (mitochondrion)
   Genes: ERG10 [A0A0A8L6J9_9SACH]

254. acetyl-Coa carboxylase, EC 6.3.4.14, 6.4.1.2
   acetyl-CoA + ATP + bicarbonate => ADP + H+ + malonyl-CoA + phosphate  (mitochondrion)
   Genes: HFA1 [YMR207C]

255. citrate synthase, EC 2.3.3.1
   acetyl-CoA + H2O + oxaloacetate => citrate + coenzyme A + H+  (mitochondrion)
   Genes: CIT1 [A0A0A8L982_9SACH] or CIT3 [A0A0A8L338_9SACH]

256. citrate to cis-aconitate(3-), EC 4.2.1.3
   citrate => cis-aconitate + H2O  (mitochondrion)
   Genes: ACO1 [YLR304C]

257. cis-aconitate(3-) to isocitrate, EC 4.2.1.3
   cis-aconitate + H2O => isocitrate  (mitochondrion)
   Genes: ACO1 [YLR304C]

258. isocitrate dehydrogenase (NAD+), EC 1.1.1.41
   isocitrate + NAD => 2-oxoglutarate + carbon dioxide + NADH  (mitochondrion)
   Genes: IDH1 [A0A0A8LBA4_9SACH] and IDH2 [A0A0A8L7Q3_9SACH]

259. isoleucine transaminase (No1)
   2-oxoglutarate [mitochondrion] + L-isoleucine [mitochondrion] + 2.584e-07 prot_A0A0A8L135 [cytoplasm] => (S)-3-methyl-2-oxopentanoate [mitochondrion] + L-glutamate [mitochondrion]
   Genes: BAT1 [A0A0A8L135_9SACH]

260. isoleucine transaminase (reversible) (No1)
   (S)-3-methyl-2-oxopentanoate [mitochondrion] + L-glutamate [mitochondrion] + 2.584e-07 prot_A0A0A8L135 [cytoplasm] => 2-oxoglutarate [mitochondrion] + L-isoleucine [mitochondrion]
   Genes: BAT1 [A0A0A8L135_9SACH]

261. L-erythro-4-hydroxyglutamate:2-oxoglutarate aminotransferase (No1)
   2-oxoglutarate [mitochondrion] + erythro-4-hydroxy-L-glutamic acid [mitochondrion] + 8.6266e-07 prot_A0A0A8LCR1 [cytoplasm] => 4-hydroxy-2-oxoglutarate [mitochondrion] + L-glutamate [mitochondrion]
   Genes: AAT1 [A0A0A8LCR1_9SACH]

262. acteylornithine transaminase, EC 2.6.1.11
   2-acetamido-5-oxopentanoate + L-glutamate => 2-oxoglutarate + N(2)-acetyl-L-ornithine  (mitochondrion)
   Genes: ARG8 [A0A0A8LA35_9SACH]

263. leucine transaminase (No1)
   2-oxoglutarate [mitochondrion] + L-leucine [mitochondrion] + 3.0933e-07 prot_A0A0A8L135 [cytoplasm] => 4-methyl-2-oxopentanoate [mitochondrion] + L-glutamate [mitochondrion]
   Genes: BAT1 [A0A0A8L135_9SACH]

264. leucine transaminase (reversible) (No1)
   4-methyl-2-oxopentanoate [mitochondrion] + L-glutamate [mitochondrion] + 2.584e-07 prot_A0A0A8L135 [cytoplasm] => 2-oxoglutarate [mitochondrion] + L-leucine [mitochondrion]
   Genes: BAT1 [A0A0A8L135_9SACH]

265. oxoglutarate dehydrogenase (lipoamide) (No1)
   2-oxoglutarate [mitochondrion] + H+ [mitochondrion] + lipoamide [mitochondrion] + 4.2801e-07 prot_A0A0A8L4J6 [cytoplasm] + 4.2801e-07 prot_A0A0A8L705 [cytoplasm] + 4.2801e-07 prot_A0A0A8LBC2 [cytoplasm] => carbon dioxide [mitochondrion] + S(8)-succinyldihydrolipoamide [mitochondrion]
   Genes: KGD2 [A0A0A8L705_9SACH] and LPD1 [A0A0A8L4J6_9SACH] and KGD1 [A0A0A8LBC2_9SACH]

266. oxoglutarate dehydrogenase (dihydrolipoamide S-succinyltransferase) (No1)
   coenzyme A [mitochondrion] + S(8)-succinyldihydrolipoamide [mitochondrion] + 3.0899e-07 prot_A0A0A8L4J6 [cytoplasm] + 3.0899e-07 prot_A0A0A8L705 [cytoplasm] + 3.0899e-07 prot_A0A0A8LBC2 [cytoplasm] => dihydrolipoamide [mitochondrion] + succinyl-CoA [mitochondrion]
   Genes: KGD2 [A0A0A8L705_9SACH] and LPD1 [A0A0A8L4J6_9SACH] and KGD1 [A0A0A8LBC2_9SACH]

267. glycine-cleavage complex (lipoamide) (arm)
   dihydrolipoamide + NAD => pmet_r_0505  (mitochondrion)
   Genes: (GCV3 [A0A0A8L8C1_9SACH] and GCV1 [A0A0A8L2H2_9SACH] and LPD1 [A0A0A8L4J6_9SACH] and GCV2 [A0A0A8L6L8_9SACH]) or (KGD2 [A0A0A8L705_9SACH] and LPD1 [A0A0A8L4J6_9SACH] and KGD1 [A0A0A8LBC2_9SACH])

268. glycine-cleavage complex (lipoamide) (No1)
   3.0899e-07 prot_A0A0A8L2H2 [cytoplasm] + 3.0899e-07 prot_A0A0A8L4J6 [cytoplasm] + 3.0899e-07 prot_A0A0A8L6L8 [cytoplasm] + 3.0899e-07 prot_A0A0A8L8C1 [cytoplasm] + pmet_r_0505 [mitochondrion] => H+ [mitochondrion] + lipoamide [mitochondrion] + NADH [mitochondrion]
   Genes: GCV3 [A0A0A8L8C1_9SACH] and GCV1 [A0A0A8L2H2_9SACH] and LPD1 [A0A0A8L4J6_9SACH] and GCV2 [A0A0A8L6L8_9SACH]

269. glycine-cleavage complex (lipoamide) (No1)
   H+ [mitochondrion] + L-glycine [mitochondrion] + lipoamide [mitochondrion] + 4.2801e-07 prot_A0A0A8L2H2 [cytoplasm] + 4.2801e-07 prot_A0A0A8L4J6 [cytoplasm] + 4.2801e-07 prot_A0A0A8L6L8 [cytoplasm] + 4.2801e-07 prot_A0A0A8L8C1 [cytoplasm] => carbon dioxide [mitochondrion] + S(8)-aminomethyldihydrolipoamide [mitochondrion]
   Genes: GCV3 [A0A0A8L8C1_9SACH] and GCV1 [A0A0A8L2H2_9SACH] and LPD1 [A0A0A8L4J6_9SACH] and GCV2 [A0A0A8L6L8_9SACH]

270. glycine-cleavage system (lipoamide) (No1)
   S(8)-aminomethyldihydrolipoamide [mitochondrion] + THF [mitochondrion] + 3.0899e-07 prot_A0A0A8L2H2 [cytoplasm] + 3.0899e-07 prot_A0A0A8L4J6 [cytoplasm] + 3.0899e-07 prot_A0A0A8L6L8 [cytoplasm] + 3.0899e-07 prot_A0A0A8L8C1 [cytoplasm] => 5,10-methylenetetrahydrofolate [mitochondrion] + ammonium [mitochondrion] + dihydrolipoamide [mitochondrion]
   Genes: GCV3 [A0A0A8L8C1_9SACH] and GCV1 [A0A0A8L2H2_9SACH] and LPD1 [A0A0A8L4J6_9SACH] and GCV2 [A0A0A8L6L8_9SACH]

271. 3-methyl-2-oxobutanoate hydroxymethyltransferase (No1)
   3-methyl-2-oxobutanoate [mitochondrion] + 5,10-methylenetetrahydrofolate [mitochondrion] + H2O [mitochondrion] + 0.004902 prot_A0A0A8L8F7 [cytoplasm] => 2-dehydropantoate [mitochondrion] + THF [mitochondrion]
   Genes: ECM31 [A0A0A8L8F7_9SACH]

272. glycine cleavage system (No1)
   L-glycine [mitochondrion] + NAD [mitochondrion] + THF [mitochondrion] + 3.0899e-07 prot_A0A0A8L2H2 [cytoplasm] + 3.0899e-07 prot_A0A0A8L4J6 [cytoplasm] + 3.0899e-07 prot_A0A0A8L6L8 [cytoplasm] + 3.0899e-07 prot_A0A0A8L8C1 [cytoplasm] => 5,10-methylenetetrahydrofolate [mitochondrion] + ammonium [mitochondrion] + carbon dioxide [mitochondrion] + NADH [mitochondrion]
   Genes: GCV3 [A0A0A8L8C1_9SACH] and GCV1 [A0A0A8L2H2_9SACH] and LPD1 [A0A0A8L4J6_9SACH] and GCV2 [A0A0A8L6L8_9SACH]

273. glycine hydroxymethyltransferase (reversible) (No1)
   5,10-methylenetetrahydrofolate [mitochondrion] + H2O [mitochondrion] + L-glycine [mitochondrion] + 1.7581e-05 prot_A0A0A8LAT4 [cytoplasm] => L-serine [mitochondrion] + THF [mitochondrion]
   Genes: SHM1 [A0A0A8LAT4_9SACH]

274. glycine hydroxymethyltransferase (No1)
   L-serine [mitochondrion] + THF [mitochondrion] + 1.8519e-05 prot_A0A0A8LAT4 [cytoplasm] => 5,10-methylenetetrahydrofolate [mitochondrion] + H2O [mitochondrion] + L-glycine [mitochondrion]
   Genes: SHM1 [A0A0A8LAT4_9SACH]

275. 5-aminolevulinate synthase (No1)
   H+ [mitochondrion] + L-glycine [mitochondrion] + succinyl-CoA [mitochondrion] + 0.00042215 prot_A0A0A8L290 [cytoplasm] => 5-aminolevulinate [mitochondrion] + carbon dioxide [mitochondrion] + coenzyme A [mitochondrion]
   Genes: HEM1 [A0A0A8L290_9SACH]

276. glycine-cleavage complex (lipoylprotein) (No1)
   H+ [mitochondrion] + L-glycine [mitochondrion] + lipoylprotein [mitochondrion] + 3.0899e-07 prot_A0A0A8L2H2 [cytoplasm] + 3.0899e-07 prot_A0A0A8L4J6 [cytoplasm] + 3.0899e-07 prot_A0A0A8L6L8 [cytoplasm] + 3.0899e-07 prot_A0A0A8L8C1 [cytoplasm] => carbon dioxide [mitochondrion] + S(8)-aminomethyldihydrolipoylprotein [mitochondrion]
   Genes: GCV3 [A0A0A8L8C1_9SACH] and GCV1 [A0A0A8L2H2_9SACH] and LPD1 [A0A0A8L4J6_9SACH] and GCV2 [A0A0A8L6L8_9SACH]

277. glycine-cleavage complex (lipoylprotein) (No1)
   S(8)-aminomethyldihydrolipoylprotein [mitochondrion] + THF [mitochondrion] + 3.0899e-07 prot_A0A0A8L2H2 [cytoplasm] + 3.0899e-07 prot_A0A0A8L4J6 [cytoplasm] + 3.0899e-07 prot_A0A0A8L6L8 [cytoplasm] + 3.0899e-07 prot_A0A0A8L8C1 [cytoplasm] => 5,10-methylenetetrahydrofolate [mitochondrion] + ammonium [mitochondrion] + dihydrolipoylprotein [mitochondrion]
   Genes: GCV3 [A0A0A8L8C1_9SACH] and GCV1 [A0A0A8L2H2_9SACH] and LPD1 [A0A0A8L4J6_9SACH] and GCV2 [A0A0A8L6L8_9SACH]

278. glycine-cleavage complex (lipoylprotein) (No1)
   dihydrolipoylprotein [mitochondrion] + NAD [mitochondrion] + 3.0899e-07 prot_A0A0A8L2H2 [cytoplasm] + 3.0899e-07 prot_A0A0A8L4J6 [cytoplasm] + 3.0899e-07 prot_A0A0A8L6L8 [cytoplasm] + 3.0899e-07 prot_A0A0A8L8C1 [cytoplasm] => H+ [mitochondrion] + lipoylprotein [mitochondrion] + NADH [mitochondrion]
   Genes: GCV3 [A0A0A8L8C1_9SACH] and GCV1 [A0A0A8L2H2_9SACH] and LPD1 [A0A0A8L4J6_9SACH] and GCV2 [A0A0A8L6L8_9SACH]

279. glycine-cleavage complex (lipoamide) (No2)
   3.0899e-07 prot_A0A0A8L4J6 [cytoplasm] + pmet_r_0505 [mitochondrion] + 3.0899e-07 prot_A0A0A8L705 [cytoplasm] + 3.0899e-07 prot_A0A0A8LBC2 [cytoplasm] => H+ [mitochondrion] + lipoamide [mitochondrion] + NADH [mitochondrion]
   Genes: KGD2 [A0A0A8L705_9SACH] and LPD1 [A0A0A8L4J6_9SACH] and KGD1 [A0A0A8LBC2_9SACH]

280. succinate-CoA ligase (ADP-forming) (No1)
   ADP [mitochondrion] + phosphate [mitochondrion] + succinyl-CoA [mitochondrion] + 1.382e-06 prot_A0A0A8L7Q7 [cytoplasm] + 1.382e-06 prot_A0A0A8LAN3 [cytoplasm] => ATP [mitochondrion] + coenzyme A [mitochondrion] + succinate [mitochondrion]
   Genes: LSC2 [A0A0A8LAN3_9SACH] and LSC1 [A0A0A8L7Q7_9SACH]

281. succinate dehydrogenase (ubiquinone-6) (arm)
   succinate + ubiquinone-6 => pmet_r_1021  (mitochondrion)
   Genes: (SDH4 [A0A0A8L559_9SACH] and YJL045W and SDH3 [A0A0A8LCR6_9SACH] and SDH2 [A0A0A8L5G6_9SACH]) or (SDH4 [A0A0A8L559_9SACH] and SDH3 [A0A0A8LCR6_9SACH] and SDH1 [A0A0A8L3X2_9SACH] and SDH2 [A0A0A8L5G6_9SACH]) or (SHH4 [YLR164W] and YJL045W and SDH3 [A0A0A8LCR6_9SACH] and SDH2 [A0A0A8L5G6_9SACH])

282. succinate dehydrogenase (ubiquinone-6) (No1)
   pmet_r_1021 [mitochondrion] + 1.6633e-06 prot_A0A0A8L559 [cytoplasm] + 1.6633e-06 prot_A0A0A8L5G6 [cytoplasm] + 1.6633e-06 prot_A0A0A8LCR6 [cytoplasm] => fumarate [mitochondrion] + ubiquinol-6 [mitochondrion]
   Genes: SDH4 [A0A0A8L559_9SACH] and SDH3 [A0A0A8LCR6_9SACH] and SDH2 [A0A0A8L5G6_9SACH]

283. fumarase, EC 4.2.1.2
   fumarate + H2O => (S)-malate  (mitochondrion)
   Genes: FUM1 [A0A0A8L308_9SACH]

284. fumarase (reversible), EC 4.2.1.2
   (S)-malate => fumarate + H2O  (mitochondrion)
   Genes: FUM1 [A0A0A8L308_9SACH]

285. succinate dehydrogenase (ubiquinone-6) (reversible) (arm)
   fumarate + ubiquinol-6 => pmet_r_1021_REV  (mitochondrion)
   Genes: (SDH4 [A0A0A8L559_9SACH] and YJL045W and SDH3 [A0A0A8LCR6_9SACH] and SDH2 [A0A0A8L5G6_9SACH]) or (SDH4 [A0A0A8L559_9SACH] and SDH3 [A0A0A8LCR6_9SACH] and SDH1 [A0A0A8L3X2_9SACH] and SDH2 [A0A0A8L5G6_9SACH]) or (SHH4 [YLR164W] and YJL045W and SDH3 [A0A0A8LCR6_9SACH] and SDH2 [A0A0A8L5G6_9SACH])

286. succinate dehydrogenase (ubiquinone-6) (reversible) (No1)
   4.6296e-06 prot_A0A0A8L559 [cytoplasm] + 4.6296e-06 prot_A0A0A8L5G6 [cytoplasm] + 4.6296e-06 prot_A0A0A8LCR6 [cytoplasm] + pmet_r_1021_REV [mitochondrion] => succinate [mitochondrion] + ubiquinone-6 [mitochondrion]
   Genes: SDH4 [A0A0A8L559_9SACH] and SDH3 [A0A0A8LCR6_9SACH] and SDH2 [A0A0A8L5G6_9SACH]

287. succinate dehydrogenase (ubiquinone-6) (reversible) (No2)
   4.6296e-06 prot_A0A0A8L559 [cytoplasm] + 4.6296e-06 prot_A0A0A8L5G6 [cytoplasm] + 4.6296e-06 prot_A0A0A8LCR6 [cytoplasm] + 4.6296e-06 prot_A0A0A8L3X2 [cytoplasm] + pmet_r_1021_REV [mitochondrion] => succinate [mitochondrion] + ubiquinone-6 [mitochondrion]
   Genes: SDH4 [A0A0A8L559_9SACH] and SDH3 [A0A0A8LCR6_9SACH] and SDH1 [A0A0A8L3X2_9SACH] and SDH2 [A0A0A8L5G6_9SACH]

288. succinate dehydrogenase (ubiquinone-6) (reversible) (No3)
   4.6296e-06 prot_A0A0A8L5G6 [cytoplasm] + 4.6296e-06 prot_A0A0A8LCR6 [cytoplasm] + pmet_r_1021_REV [mitochondrion] => succinate [mitochondrion] + ubiquinone-6 [mitochondrion]
   Genes: SDH3 [A0A0A8LCR6_9SACH] and SDH2 [A0A0A8L5G6_9SACH]

289. malate dehydrogenase (No1)
   (S)-malate [mitochondrion] + NAD [mitochondrion] + 1.5432e-05 prot_A0A0A8LDR8 [cytoplasm] => H+ [mitochondrion] + NADH [mitochondrion] + oxaloacetate [mitochondrion]
   Genes: MDH1 [A0A0A8LDR8_9SACH]

290. 2-methylcitrate synthase, EC 2.3.3.1
   H2O + oxaloacetate + propionyl-CoA => 2-methylcitrate + coenzyme A + H+  (mitochondrion)
   Genes: CIT3 [A0A0A8L338_9SACH]

291. aspartate transaminase (No1)
   L-glutamate [mitochondrion] + oxaloacetate [mitochondrion] + 4.8393e-07 prot_A0A0A8LCR1 [cytoplasm] => 2-oxoglutarate [mitochondrion] + L-aspartate [mitochondrion]
   Genes: AAT1 [A0A0A8LCR1_9SACH]

292. valine transaminase, mitochondiral (No1)
   2-oxoglutarate [mitochondrion] + L-valine [mitochondrion] + 2.2474e-07 prot_A0A0A8L135 [cytoplasm] => 3-methyl-2-oxobutanoate [mitochondrion] + L-glutamate [mitochondrion]
   Genes: BAT1 [A0A0A8L135_9SACH]

293. valine transaminase, mitochondiral (reversible) (No1)
   3-methyl-2-oxobutanoate [mitochondrion] + L-glutamate [mitochondrion] + 2.584e-07 prot_A0A0A8L135 [cytoplasm] => 2-oxoglutarate [mitochondrion] + L-valine [mitochondrion]
   Genes: BAT1 [A0A0A8L135_9SACH]

294. glutamyl-tRNA synthetase, EC 6.1.1.17
   ATP + L-glutamate + tRNA(Glu) => AMP + diphosphate + Glu-tRNA(Glu)  (mitochondrion)
   Genes: MSE1 [A0A0A8LC56_9SACH]

295. N-acteylglutamate synthase (arm)
   acetyl-CoA + L-glutamate => pmet_r_0761  (mitochondrion)
   Genes: ARG2 [A0A0A8L5V0_9SACH] or ARG7 [A0A0A8LDW0_9SACH]

296. N-acteylglutamate synthase (No1)
   pmet_r_0761 [mitochondrion] + 1.1273e-06 prot_A0A0A8L5V0 [cytoplasm] => coenzyme A [mitochondrion] + H+ [mitochondrion] + N-acetyl-L-glutamate [mitochondrion]
   Genes: ARG2 [A0A0A8L5V0_9SACH]

297. acetylglutamate kinase, EC 1.2.1.38, 2.7.2.8
   ATP + N-acetyl-L-glutamate => ADP + N-acetyl-L-gamma-glutamyl phosphate  (mitochondrion)
   Genes: ARG5,6 [A0A0A8L4A9_9SACH]

298. N-acetyl-g-glutamyl-phosphate reductase, EC 1.2.1.38, 2.7.2.8
   H+ + N-acetyl-L-gamma-glutamyl phosphate + NADPH => 2-acetamido-5-oxopentanoate + NADP(+) + phosphate  (mitochondrion)
   Genes: ARG5,6 [A0A0A8L4A9_9SACH]

299. aldehyde dehydrogenase (acetylaldehyde, NADP), EC 1.2.1.5
   acetaldehyde + H2O + NADP(+) => acetate + 2 H+ + NADPH  (mitochondrion)
   Genes: ALD5 [A0A0A8L7U3_9SACH] or ALD4 [YOR374W]

300. aldehyde dehydrogenase (indole-3-acetaldehyde, NADP), EC 1.2.1.5
   H2O + indol-3-ylacetaldehyde + NADP(+) => 2 H+ + indole-3-acetate + NADPH  (mitochondrion)
   Genes: ALD5 [A0A0A8L7U3_9SACH] or ALD4 [YOR374W]

301. isocitrate dehydrogenase (No1)
   isocitrate [mitochondrion] + NADP(+) [mitochondrion] + 4.7646e-06 prot_A0A0A8L1Q0 [cytoplasm] => 2-oxoglutarate [mitochondrion] + carbon dioxide [mitochondrion] + NADPH [mitochondrion]
   Genes: IDP1 [A0A0A8L1Q0_9SACH]

302. N-acteylglutamate synthase (reversible) (arm)
   coenzyme A + H+ + N-acetyl-L-glutamate => pmet_r_0761_REV  (mitochondrion)
   Genes: ARG2 [A0A0A8L5V0_9SACH] or ARG7 [A0A0A8LDW0_9SACH]

303. N-acteylglutamate synthase (reversible) (No1)
   1.1273e-06 prot_A0A0A8L5V0 [cytoplasm] + pmet_r_0761_REV [mitochondrion] => acetyl-CoA [mitochondrion] + L-glutamate [mitochondrion]
   Genes: ARG2 [A0A0A8L5V0_9SACH]

304. hydroxymethylglutaryl CoA synthase (No1)
   acetoacetyl-CoA [mitochondrion] + acetyl-CoA [mitochondrion] + H2O [mitochondrion] + 8.33334e-06 prot_A0A0A8L4H2 [cytoplasm] => 3-hydroxy-3-methylglutaryl-CoA [mitochondrion] + coenzyme A [mitochondrion] + H+ [mitochondrion]
   Genes: ERG13 [A0A0A8L4H2_9SACH]

305. ornithine transacetylase (No1)
   L-glutamate [mitochondrion] + N(2)-acetyl-L-ornithine [mitochondrion] + 1.1273e-06 prot_A0A0A8LDW0 [cytoplasm] => N-acetyl-L-glutamate [mitochondrion] + ornithine [mitochondrion]
   Genes: ARG7 [A0A0A8LDW0_9SACH]

306. N-acteylglutamate synthase (reversible) (No2)
   1.1273e-06 prot_A0A0A8LDW0 [cytoplasm] + pmet_r_0761_REV [mitochondrion] => acetyl-CoA [mitochondrion] + L-glutamate [mitochondrion]
   Genes: ARG7 [A0A0A8LDW0_9SACH]

307. N-acteylglutamate synthase (No2)
   pmet_r_0761 [mitochondrion] + 1.1273e-06 prot_A0A0A8LDW0 [cytoplasm] => coenzyme A [mitochondrion] + H+ [mitochondrion] + N-acetyl-L-glutamate [mitochondrion]
   Genes: ARG7 [A0A0A8LDW0_9SACH]

308. malate dehydrogenase (reversible) (No1)
   H+ [mitochondrion] + NADH [mitochondrion] + oxaloacetate [mitochondrion] + 6.101e-08 prot_A0A0A8LDR8 [cytoplasm] => (S)-malate [mitochondrion] + NAD [mitochondrion]
   Genes: MDH1 [A0A0A8LDR8_9SACH]

309. succinate dehydrogenase (ubiquinone-6) (No2)
   pmet_r_1021 [mitochondrion] + 1.6633e-06 prot_A0A0A8L559 [cytoplasm] + 1.6633e-06 prot_A0A0A8L5G6 [cytoplasm] + 1.6633e-06 prot_A0A0A8LCR6 [cytoplasm] + 1.6633e-06 prot_A0A0A8L3X2 [cytoplasm] => fumarate [mitochondrion] + ubiquinol-6 [mitochondrion]
   Genes: SDH4 [A0A0A8L559_9SACH] and SDH3 [A0A0A8LCR6_9SACH] and SDH1 [A0A0A8L3X2_9SACH] and SDH2 [A0A0A8L5G6_9SACH]

310. succinate dehydrogenase (ubiquinone-6) (No3)
   pmet_r_1021 [mitochondrion] + 1.6633e-06 prot_A0A0A8L5G6 [cytoplasm] + 1.6633e-06 prot_A0A0A8LCR6 [cytoplasm] => fumarate [mitochondrion] + ubiquinol-6 [mitochondrion]
   Genes: SDH3 [A0A0A8LCR6_9SACH] and SDH2 [A0A0A8L5G6_9SACH]

311. cis-aconitate(3-) to isocitrate (reversible), EC 4.2.1.3
   isocitrate => cis-aconitate + H2O  (mitochondrion)
   Genes: ACO1 [YLR304C]

312. citrate to cis-aconitate(3-) (reversible), EC 4.2.1.3
   cis-aconitate + H2O => citrate  (mitochondrion)
   Genes: ACO1 [YLR304C]

313. aldehyde dehydrogenase (indole-3-acetaldehyde, NAD), EC 1.2.1.5
   H2O + indol-3-ylacetaldehyde + NAD => 2 H+ + indole-3-acetate + NADH  (mitochondrion)
   Genes: ALD4 [YOR374W]

314. aldehyde dehydrogenase (isoamyl alcohol, NAD), EC 1.1.1.1
   3-methylbutanal + H+ + NADH => isoamylol + NAD  (mitochondrion)
   Genes: ADH3 [A0A0A8LDF2_9SACH]

315. aldehyde dehydrogenase (isobutyl alcohol, NAD), EC 1.1.1.1
   H+ + isobutyraldehyde + NADH => isobutanol + NAD  (mitochondrion)
   Genes: ADH3 [A0A0A8LDF2_9SACH]

316. aldehyde dehydrogenase (phenylacetaldehyde, NAD), EC 1.2.1.3
   H2O + NAD + phenylacetaldehyde => 2 H+ + NADH + phenylacetic acid  (cytoplasm)
   Genes: ALD3 [YMR169C] or ALD2 [A0A0A8L6H4_9SACH]

317. aldehyde dehydrogenase (tryptophol, NAD), EC 1.1.1.1
   H+ + indol-3-ylacetaldehyde + NADH => NAD + tryptophol  (mitochondrion)
   Genes: ADH3 [A0A0A8LDF2_9SACH]

318. Aminobutyraldehyde dehydrogenase, EC 1.2.1.5
   4-aminobutanal + H2O + NAD => gamma-aminobutyrate + 2 H+ + NADH  (mitochondrion)
   Genes: ALD4 [YOR374W]

319. C-5 sterol desaturase, EC 1.14.19.20
   episterol + H+ + NADPH + oxygen => ergosta-5,7,24(28)-trien-3beta-ol + 2 H2O + NADP(+)  (cytoplasm)
   Genes: ERG3 [A0A0A8LA42_9SACH]

320. cysteine synthase, EC 2.5.1.47, 2.5.1.49
   hydrogen sulfide + O-acetyl-L-serine => acetate + H+ + L-cysteine  (cytoplasm)
   Genes: MET17 [A0A0A8L4C0_9SACH]

321. cystathionine gamma-synthase, EC 2.5.1.48
   L-cysteine + O-acetyl-L-homoserine => acetate + H+ + L-cystathionine  (cytoplasm)
   Genes: STR2 [YJR130C]

322. cystathionine b-lyase, EC 4.4.1.8
   H2O + L-cystathionine => ammonium + L-homocysteine + pyruvate  (cytoplasm)
   Genes: STR3 [A0A0A8L373_9SACH]

323. 5-methyltetrahydropteroyltriglutamate-homocysteine S-methyltransferase, EC 2.1.1.14
   5-methyltetrahydropteroyltri-L-glutamic acid + L-homocysteine => L-methionine + tetrahydropteroyltri-L-glutamic acid  (cytoplasm)
   Genes: MET6 [A0A0A8L7G5_9SACH]

324. methionine adenosyltransferase (No1)
   ATP + H2O + L-methionine + 7.21501e-10 prot_A0A0A8L1N1 => diphosphate + phosphate + S-adenosyl-L-methionine  (cytoplasm)
   Genes: SAM2 [A0A0A8L1N1_9SACH]

325. homocysteine S-methyltransferase, EC 2.1.1.10
   L-homocysteine + S-adenosyl-L-methionine => H+ + L-methionine + S-adenosyl-L-homocysteine  (cytoplasm)
   Genes: MHT1 [YLL062C] or SAM4 [A0A0A8L3I1_9SACH]

326. uroporphyrinogen methyltransferase, EC 2.1.1.107
   2 S-adenosyl-L-methionine + uroporphyrinogen III => H+ + precorrin-2 + 2 S-adenosyl-L-homocysteine  (cytoplasm)
   Genes: MET1 [A0A0A8L9V1_9SACH]

327. sirohydrochlorin dehydrogenase, EC 1.3.1.76, 4.99.1.4
   NAD + precorrin-2 => H+ + NADH + sirohydrochlorin  (cytoplasm)
   Genes: MET8 [A0A0A8LAS8_9SACH]

328. sirohydrochlorin ferrochetalase, EC 1.3.1.76, 4.99.1.4
   iron(2+) + sirohydrochlorin => 3 H+ + siroheme  (cytoplasm)
   Genes: MET8 [A0A0A8LAS8_9SACH]

329. S-adenosyl-methionine delta-24-sterol-c-methyltransferase (No1)
   S-adenosyl-L-methionine + zymosterol + 0.025253 prot_A0A0A8L0K4 => fecosterol + H+ + S-adenosyl-L-homocysteine  (cytoplasm)
   Genes: ERG6 [A0A0A8L0K4_9SACH]

330. methionine synthase, EC 2.1.1.14
   5-methyltetrahydrofolate + L-homocysteine => H+ + L-methionine + THF  (cytoplasm)
   Genes: MET6 [A0A0A8L7G5_9SACH]

331. FMN adenylyltransferase, EC 2.7.7.2
   ATP + FMN + H+ => diphosphate + FAD  (cytoplasm)
   Genes: FAD1 [A0A0A8L346_9SACH]

332. glucan 1,4-alpha-glucosidase, EC 2.4.1.25, 3.2.1.33
   glycogen + H2O => D-glucose  (cytoplasm)
   Genes: GDB1 [A0A0A8L004_9SACH]

333. hexokinase (D-glucose:ATP) (No1)
   ATP + D-glucose + 4.9781e-06 prot_A0A0A8L6Q3 => ADP + D-glucose 6-phosphate + H+  (cytoplasm)

334. glutamate-5-semialdehyde dehydrogenase, EC 1.2.1.41
   H+ + L-gamma-glutamyl phosphate + NADPH => L-glutamic 5-semialdehyde + NADP(+) + phosphate  (cytoplasm)
   Genes: PRO2 [A0A0A8LAR8_9SACH]

335. GTP cyclohydrolase II, EC 3.5.4.25
   GTP + 3 H2O => 2,5-diamino-4-hydroxy-6-(5-phosphoribosylamino)pyrimidine + diphosphate + formate + 2 H+  (cytoplasm)
   Genes: RIB1 [A0A0A8L366_9SACH]

336. isocitrate dehydrogenase (NADP+), peroxisomal, EC 1.1.1.42
   isocitrate + NADP(+) => 2-oxoglutarate + carbon dioxide + NADPH  (peroxisome)
   Genes: IDP3 [YNL009W]

337. L-allo-threonine aldolase, EC 4.1.2.48
   L-allothreonine => acetaldehyde + L-glycine  (cytoplasm)
   Genes: GLY1 [A0A0A8KZ23_9SACH]

338. methylisocitrate lyase, EC 4.1.3.30
   (2S,3R)-3-hydroxybutane-1,2,3-tricarboxylic acid => pyruvate + succinate  (mitochondrion)
   Genes: ICL2 [A0A0A8L3D9_9SACH]

339. 2-aceto-2-hydroxybutanoate synthase (arm)
   2-oxobutanoate + H+ + pyruvate => pmet_r_0016  (mitochondrion)
   Genes: (ILV6 [A0A0A8LCQ0_9SACH] and ILV2 [A0A0A8LA23_9SACH]) or ILV2 [A0A0A8LA23_9SACH]

340. 2-aceto-2-hydroxybutanoate synthase (No1)
   pmet_r_0016 [mitochondrion] + 1.7253e-05 prot_A0A0A8LA23 [cytoplasm] + 1.7253e-05 prot_A0A0A8LCQ0 [cytoplasm] => (S)-2-acetyl-2-hydroxybutanoate [mitochondrion] + carbon dioxide [mitochondrion]
   Genes: ILV6 [A0A0A8LCQ0_9SACH] and ILV2 [A0A0A8LA23_9SACH]

341. ketol-acid reductoisomerase (2-aceto-2-hydroxybutanoate) (No1)
   (S)-2-acetyl-2-hydroxybutanoate [mitochondrion] + H+ [mitochondrion] + NADPH [mitochondrion] + 0.00039683 prot_A0A0A8L6H1 [cytoplasm] => (2R,3R)-2,3-dihydroxy-3-methylpentanoate [mitochondrion] + NADP(+) [mitochondrion]
   Genes: ILV5 [A0A0A8L6H1_9SACH]

342. dihydroxy-acid dehydratase (2,3-dihydroxy-3-methylpentanoate), EC 4.2.1.9
   (2R,3R)-2,3-dihydroxy-3-methylpentanoate => (S)-3-methyl-2-oxopentanoate + H2O  (mitochondrion)
   Genes: ILV3 [A0A0A8LBT7_9SACH]

343. 2-aceto-2-hydroxybutanoate synthase (No2)
   pmet_r_0016 [mitochondrion] + 1.7253e-05 prot_A0A0A8LA23 [cytoplasm] => (S)-2-acetyl-2-hydroxybutanoate [mitochondrion] + carbon dioxide [mitochondrion]
   Genes: ILV2 [A0A0A8LA23_9SACH]

344. acetolactate synthase (arm)
   H+ + 2 pyruvate => pmet_r_0097  (mitochondrion)
   Genes: (ILV6 [A0A0A8LCQ0_9SACH] and ILV2 [A0A0A8LA23_9SACH]) or ILV2 [A0A0A8LA23_9SACH]

345. acetolactate synthase (No1)
   3.4507e-05 prot_A0A0A8LA23 [cytoplasm] + 3.4507e-05 prot_A0A0A8LCQ0 [cytoplasm] + pmet_r_0097 [mitochondrion] => 2-acetyllactic acid [mitochondrion] + carbon dioxide [mitochondrion]
   Genes: ILV6 [A0A0A8LCQ0_9SACH] and ILV2 [A0A0A8LA23_9SACH]

346. acetohydroxy acid isomeroreductase (No1)
   2-acetyllactic acid [mitochondrion] + H+ [mitochondrion] + NADPH [mitochondrion] + 0.00039683 prot_A0A0A8L6H1 [cytoplasm] => (R)-2,3-dihydroxy-3-methylbutanoate [mitochondrion] + NADP(+) [mitochondrion]
   Genes: ILV5 [A0A0A8L6H1_9SACH]

347. dihydroxy-acid dehydratase (2,3-dihydroxy-3-methylbutanoate), EC 4.2.1.9
   (R)-2,3-dihydroxy-3-methylbutanoate => 3-methyl-2-oxobutanoate + H2O  (mitochondrion)
   Genes: ILV3 [A0A0A8LBT7_9SACH]

348. acetolactate synthase (No2)
   3.4507e-05 prot_A0A0A8LA23 [cytoplasm] + pmet_r_0097 [mitochondrion] => 2-acetyllactic acid [mitochondrion] + carbon dioxide [mitochondrion]
   Genes: ILV2 [A0A0A8LA23_9SACH]

349. pyruvate dehydrogenase (No1)
   coenzyme A [mitochondrion] + NAD [mitochondrion] + pyruvate [mitochondrion] + 3.9739e-06 prot_A0A0A8L4J6 [cytoplasm] + 3.9739e-06 prot_A0A0A8L6W0 [cytoplasm] + 3.9739e-06 prot_A0A0A8LA70 [cytoplasm] + 3.9739e-06 prot_A0A0A8LAE2 [cytoplasm] + 3.9739e-06 prot_A0A0A8LBQ6 [cytoplasm] => acetyl-CoA [mitochondrion] + carbon dioxide [mitochondrion] + NADH [mitochondrion]
   Genes: PDB1 [A0A0A8LA70_9SACH] and PDA1 [A0A0A8LAE2_9SACH] and LPD1 [A0A0A8L4J6_9SACH] and PDX1 [A0A0A8L6W0_9SACH] and LAT1 [A0A0A8LBQ6_9SACH]

350. O-acetylhomoserine (thiol)-lyase, EC 2.5.1.47, 2.5.1.49
   methanethiol + O-acetyl-L-homoserine => acetate + H+ + L-methionine  (cytoplasm)
   Genes: MET17 [A0A0A8L4C0_9SACH]

351. O-acetylhomoserine (thiol)-lyase, EC 2.5.1.47, 2.5.1.49
   hydrogen sulfide + O-acetyl-L-homoserine => acetate + H+ + L-homocysteine  (cytoplasm)
   Genes: MET17 [A0A0A8L4C0_9SACH]

352. squalene epoxidase (NAD), EC 1.14.14.17
   H+ + NADH + oxygen + squalene => (S)-2,3-epoxysqualene + H2O + NAD  (endoplasmic reticulum)
   Genes: ERG1 [A0A0A8LAZ8_9SACH]

353. squalene epoxidase (NADP), EC 1.14.14.17
   H+ + NADPH + oxygen + squalene => (S)-2,3-epoxysqualene + H2O + NADP(+)  (endoplasmic reticulum)
   Genes: ERG1 [A0A0A8LAZ8_9SACH]

354. trans-pentaprenyltranstransferase, EC 2.5.1.-
   isopentenyl diphosphate + pentaprenyl diphosphate => diphosphate + hexaprenyl diphosphate  (mitochondrion)
   Genes: COQ1 [A0A0A8L9J0_9SACH]

355. hydroxybenzoate octaprenyltransferase (No1)
   4-hydroxybenzoate [mitochondrion] + hexaprenyl diphosphate [mitochondrion] + 8.4175e-05 prot_A0A0A8LA89 [cytoplasm] => 3-hexaprenyl-4-hydroxybenzoic acid [mitochondrion] + diphosphate [mitochondrion]
   Genes: COQ2 [A0A0A8LA89_9SACH]

356. peroxisomal acyl-CoA thioesterase (16:1), EC 3.1.2.2
   H2O + palmitoleoyl-CoA(4-) => coenzyme A + H+ + palmitoleate  (peroxisome)
   Genes: TES1 [A0A0A8L9G9_9SACH]

357. peroxisomal acyl-CoA thioesterase (18:1), EC 3.1.2.2
   H2O + oleoyl-CoA => coenzyme A + H+ + oleate  (peroxisome)
   Genes: TES1 [A0A0A8L9G9_9SACH]

358. acyl-CoA oxidase (palmitoleoyl-CoA), EC 1.3.3.6
   oxygen + palmitoleoyl-CoA(4-) => hydrogen peroxide + trans-2,cis-9-hexadecadienoyl-CoA  (peroxisome)
   Genes: POX1 [A0A0A8LCG2_9SACH]

359. acyl-CoA oxidase (oleoyl-CoA), EC 1.3.3.6
   oleoyl-CoA + oxygen => hydrogen peroxide + trans-2,cis-9-octadecadienoyl-CoA  (peroxisome)
   Genes: POX1 [A0A0A8LCG2_9SACH]